Pyrimidine synthesis in Lactobacillus acidophilus NCFM
Subsystem of AGORA 1.03 Lactobacillus acidophilus NCFM, a genome-scale metabolic model of Lactobacillus acidophilus NCFM. It holds 15 reactions and 16 genes.

1. Carbamoyl-Phosphate Synthase (Glutamine-Hydrolysing), EC 6.3.5.5
   2 ATP + L-glutamine + H2O + Bicarbonate => 2 ADP + Carbamoyl phosphate + L-glutamate(1-) + 2 H+ + phosphate  (cytosol)
   Genes: (272621.20.peg.1108 and 272621.20.peg.1109) or (272621.20.peg.1324 and 272621.20.peg.1325)

2. aspartate carbamoyltransferase, EC 2.1.3.2
   L-aspartate(1-) + Carbamoyl phosphate => N-Carbamoyl-L-aspartate + H+ + phosphate  (cytosol)
   Genes: 272621.20.peg.1327

3. Dihydroorotase, EC 3.5.2.3
   (S)-dihydroorotate + H2O <=> N-Carbamoyl-L-aspartate + H+  (cytosol)
   Genes: 272621.20.peg.1326

4. CTP Synthase (Glutamine), EC 6.3.4.2
   ATP + L-glutamine + H2O + UTP => ADP + CTP + L-glutamate(1-) + 2 H+ + phosphate  (cytosol)
   Genes: 272621.20.peg.224

5. dihydoorotic acid dehydrogenase (quinone8)
   (S)-dihydroorotate + Ubiquinone-8 => Orotate + Ubiquinol-8  (cytosol)
   Genes: 272621.20.peg.1329

6. Orotidine-5-phosphate pyrophosphate phosphoribosyltransferase
   Orotate + 5-Phospho-alpha-D-ribose 1-diphosphate => Orotidine 5-phosphate + Diphosphate  (cytosol)
   Genes: 272621.20.peg.1331

7. Orotidine-5-Phosphate Decarboxylase, EC 4.1.1.23
   H+ + Orotidine 5-phosphate => CO2 + UMP  (cytosol)
   Genes: 272621.20.peg.1330

8. dihydroorotic acid (menaquinone-8)
   (S)-dihydroorotate + Menaquinone 8 => Menaquinol 8 + Orotate  (cytosol)
   Genes: 272621.20.peg.1329

9. Fumarate dependent DHORD, EC 1.3.98.1
   (S)-dihydroorotate + Fumarate => Orotate + Succinate  (cytosol)

10. (S)-Dihydroorotateoxygen oxidoreductase, EC 1.3.99.11
   (S)-dihydroorotate + O2 => Hydrogen peroxide + Orotate  (cytosol)
   Genes: 272621.20.peg.1329

11. Uridine Kinase (ATP:Uridine), EC 2.7.1.213, 2.7.1.48
   ATP + Uridine => ADP + H+ + UMP  (cytosol)
   Genes: 272621.20.peg.561

12. uridine kinase (GTP:Uridine), EC 2.7.1.48
   GTP + Uridine => GDP + H+ + UMP  (cytosol)
   Genes: 272621.20.peg.561

13. Urik3, EC 2.7.1.48
   ITP(3-) + Uridine => H+ + IDP(3-) + UMP  (cytosol)
   Genes: 272621.20.peg.561

14. uridine kinase (dTTP:Uridine)
   dTTP + Uridine => dTDP + H+ + UMP  (cytosol)

15. yUMP synthetase
   alpha-D-Ribose 5-phosphate + uracil <=> H2O + Pseudouridine 5-phosphate  (cytosol)
   Genes: (272621.20.peg.312 and 272621.20.peg.1208) or (272621.20.peg.766 and 272621.20.peg.1110 and 272621.20.peg.929)